Path2Models BMID000000141355: Aminobenzoate degradation
Organism: Helicobacter mustelae (strain ATCC 43772 / LMG 18044 / NCTC 12198 / 12198)
2 reactions and 1 gene.
The model assigns no subsystems; reactions are grouped by the KEGG pathway of their KEGG reaction, so a group may be only a fragment of its pathway. Arrows are two-way because the pipeline did not curate directions.

1. Benzoyl phosphate phosphohydrolase (MNXR59251_i), EC 3.6.1.7
   H2O + Benzoyl phosphate ⇌ 2 H(+) + benzoate + phosphate  (intracellular)
   Genes: HMU04590
   KEGG R01421

2. (S)-3-Hydroxybutanoyl-CoA hydro-lyase (MNXR1863_i), EC 4.2.1.-, 4.2.1.116, 4.2.1.17, 4.2.1.55
   H2O + crotonoyl-CoA(4-) ⇌ (S)-3-hydroxybutanoyl-CoA(4-)  (intracellular)
   KEGG R03026